KBase model GCF_000196275.1: Purine metabolism
Organism: Deinococcus geothermalis DSM 11300
60 reactions and 44 genes.
The model file names no subsystems; reactions are grouped by the subsystem or pathway that their identifiers have in BiGG, VMH, KEGG or MetaCyc, so a group may be only a fragment of its pathway.

1. ATP:adenylylsulfate 3'-phosphotransferase, EC 2.7.1.25
   ATP + APS <-> ADP + 3-phosphoadenylylsulfate + H+  (cytosol)
   Genes: DGEO_RS09735

2. guanosine-3',5'-bis(diphosphate) 3'-diphosphohydrolase, EC 3.1.7.2
   H2O + Guanosine 3',5'-bis(diphosphate) -> PPi + GDP  (cytosol)
   Genes: DGEO_RS09220

3. ATP:AMP phosphotransferase, EC 2.7.4.3
   ATP + AMP + H+ <-> 2 ADP  (cytosol)
   Genes: DGEO_RS11990

4. 1-(5-Phospho-D-ribosyl)-5-amino-4-imidazolecarboxylate carboxy-lyase, EC 4.1.1.21
   H+ + 5'-Phosphoribosyl-4-carboxy-5-aminoimidazole -> CO2 + AIR  (cytosol)
   Genes: (DGEO_RS02990 and DGEO_RS02995) or DGEO_RS02990 or DGEO_RS02995

5. 2-(Formamido)-N1-(5-phosphoribosyl)acetamidine cyclo-ligase (ADP-forming), EC 6.3.3.1
   ATP + 5'-Phosphoribosylformylglycinamidine <-> ADP + Phosphate + H+ + AIR  (cytosol)
   Genes: DGEO_RS10815

6. rxn04457
   5-Hydroxy-2-oxo-4-ureido-2,5-dihydro-1H-imidazole-5-carboxylate -> CO2 + (R)-Allantoin  (cytosol)

7. 5-phosphoribosylamine:diphosphate phospho-alpha-D-ribosyltransferase (glutamate-amidating), EC 2.4.2.14
   H2O + L-Glutamine + PRPP -> PPi + L-Glutamate + H+ + 5-Phosphoribosylamine  (cytosol)
   Genes: DGEO_RS02900

8. 5-Phospho-D-ribosylamine:glycine ligase (ADP-forming), EC 6.3.4.13
   ATP + Glycine + 5-Phosphoribosylamine -> ADP + Phosphate + H+ + GAR  (cytosol)
   Genes: DGEO_RS09420

9. 10-Formyltetrahydrofolate:5'-phosphoribosylglycinamide formyltransferase, EC 2.1.2.2
   10-Formyltetrahydrofolate + GAR <-> H+ + Tetrahydrofolate + N-Formyl-GAR  (cytosol)
   Genes: DGEO_RS10450

10. 10-Formyltetrahydrofolate:5'-phosphoribosyl-5-amino-4-imidazolecarboxamide formyltransferase, EC 2.1.2.3
   10-Formyltetrahydrofolate + AICAR <-> Tetrahydrofolate + FAICAR  (cytosol)
   Genes: DGEO_RS05235

11. IMP 1,2-hydrolase (decyclizing), EC 2.1.2.3, 3.5.4.10
   H2O + IMP <-> FAICAR  (cytosol)
   Genes: DGEO_RS05235

12. 5'-Phosphoribosylformylglycinamide:L-glutamine amido-ligase (ADP-forming), EC 6.3.5.3
   H2O + ATP + L-Glutamine + N-Formyl-GAR -> ADP + Phosphate + L-Glutamate + H+ + 5'-Phosphoribosylformylglycinamidine  (cytosol)
   Genes: DGEO_RS02910 and DGEO_RS02915 and DGEO_RS02905

13. ATP:GDP phosphotransferase, EC 2.7.4.6
   ATP + GDP <-> ADP + GTP  (cytosol)
   Genes: DGEO_RS11185

14. Adenosine 5'-monophosphate phosphohydrolase, EC 3.1.3.5
   H2O + AMP -> Phosphate + Adenosine  (cytosol)
   Genes: DGEO_RS01260 and DGEO_RS00555

15. Adenosine ribohydrolase, EC 3.2.2.1, 3.2.2.7, 3.2.2.8
   H2O + Adenosine <-> D-Ribose + Adenine  (cytosol)
   Genes: DGEO_RS10995

16. Xanthosine ribohydrolase, EC 3.2.2.1, 3.2.2.8
   H2O + Xanthosine <-> D-Ribose + XAN  (cytosol)
   Genes: DGEO_RS10995

17. Inosine ribohydrolase, EC 3.2.2.1, 3.2.2.2, 3.2.2.8
   H2O + Inosine <-> D-Ribose + HYXN  (cytosol)
   Genes: DGEO_RS10995

18. Guanosine ribohydrolase, EC 3.2.2.1, 3.2.2.8
   H2O + Guanosine <-> D-Ribose + Guanine  (cytosol)
   Genes: DGEO_RS10995

19. guanosine:phosphate alpha-D-ribosyltransferase, EC 2.4.2.1, 2.4.2.15
   Phosphate + Guanosine <-> Guanine + Ribose 1-phosphate  (cytosol)
   Genes: DGEO_RS10190 and DGEO_RS10710

20. GMP:diphosphate 5-phospho-alpha-D-ribosyltransferase, EC 2.4.2.22, 2.4.2.7, 2.4.2.8
   PRPP + Guanine -> PPi + H+ + GMP  (cytosol)
   Genes: DGEO_RS10675

21. Guanosine 5'-monophosphate phosphohydrolase, EC 3.1.3.5
   H2O + GMP -> Phosphate + Guanosine  (cytosol)
   Genes: DGEO_RS01260 and DGEO_RS00555

22. ATP:GMP phosphotransferase, EC 2.7.4.8
   ATP + H+ + GMP <-> ADP + GDP  (cytosol)
   Genes: DGEO_RS14255

23. Deoxyguanosine:orthophosphate ribosyltransferase, EC 2.4.2.1, 2.4.2.4
   Phosphate + Deoxyguanosine <-> Guanine + deoxyribose-1-phosphate  (cytosol)
   Genes: DGEO_RS10190 and DGEO_RS10710

24. Guanine aminohydrolase, EC 3.5.4.3
   H2O + H+ + Guanine -> NH3 + XAN  (cytosol)
   Genes: DGEO_RS01960

25. hypoxanthine:NAD+ oxidoreductase, EC 1.17.1.4
   H2O + NAD + HYXN <-> NADH + H+ + XAN  (cytosol)
   Genes: DGEO_RS01970 or DGEO_RS01975 or DGEO_RS01975

26. xanthine:NAD+ oxidoreductase, EC 1.1.1.204, 1.17.1.4
   H2O + NAD + XAN -> NADH + H+ + Urate  (cytosol)
   Genes: DGEO_RS01970 and DGEO_RS01975

27. XMP:pyrophosphate phosphoribosyltransferase, EC 2.4.2.22, 2.4.2.8
   PRPP + XAN -> PPi + H+ + XMP  (cytosol)
   Genes: DGEO_RS10675 or DGEO_RS05125

28. Xanthosine-5'-phosphate:L-glutamine amido-ligase (AMP-forming), EC 6.3.5.2
   H2O + ATP + L-Glutamine + XMP -> PPi + AMP + L-Glutamate + 3 H+ + GMP  (cytosol)
   Genes: DGEO_RS05670

29. Xanthosine 5'-phosphate phosphohydrolase, EC 3.1.3.5
   H2O + XMP -> Phosphate + Xanthosine  (cytosol)
   Genes: DGEO_RS01260 and DGEO_RS00555

30. Xanthosine:orthophosphate ribosyltransferase, EC 2.4.2.-, 2.4.2.1
   Phosphate + Xanthosine <-> XAN + Ribose 1-phosphate  (cytosol)
   Genes: DGEO_RS10190 and DGEO_RS10710

31. inosine:phosphate alpha-D-ribosyltransferase, EC 2.4.2.1, 2.4.2.15
   Phosphate + Inosine <-> HYXN + Ribose 1-phosphate  (cytosol)
   Genes: DGEO_RS10190 and DGEO_RS10710

32. IMP:diphosphate phospho-D-ribosyltransferase, EC 2.4.2.8
   PRPP + HYXN -> PPi + H+ + IMP  (cytosol)
   Genes: DGEO_RS10675

33. IMP:L-aspartate ligase (GDP-forming), EC 6.3.4.4
   GTP + L-Aspartate + IMP -> Phosphate + GDP + 2 H+ + Adenylosuccinate  (cytosol)
   Genes: DGEO_RS03630

34. N6-(1,2-dicarboxyethyl)AMP AMP-lyase (fumarate-forming), EC 4.3.2.2
   Adenylosuccinate <-> AMP + Fumarate  (cytosol)
   Genes: DGEO_RS06150

35. 1-(5'-Phosphoribosyl)-5-amino-4-(N-succinocarboxamide)-imidazole AMP-lyase, EC 4.3.2.2
   SAICAR <-> H+ + Fumarate + AICAR  (cytosol)
   Genes: DGEO_RS06150

36. Inosine 5'-monophosphate phosphohydrolase, EC 3.1.3.5, 3.1.3.99
   H2O + IMP -> Phosphate + Inosine  (cytosol)
   Genes: DGEO_RS01260 and DGEO_RS00555

37. IMP:NAD+ oxidoreductase, EC 1.1.1.205
   H2O + NAD + IMP <-> NADH + H+ + XMP  (cytosol)
   Genes: DGEO_RS05415

38. Deoxyinosine:orthophosphate ribosyltransferase, EC 2.4.2.1, 2.4.2.4
   Phosphate + Deoxyinosine <-> HYXN + deoxyribose-1-phosphate  (cytosol)
   Genes: DGEO_RS10190 and DGEO_RS10710

39. Deoxyadenosine:orthophosphate ribosyltransferase, EC 2.4.2.1
   Phosphate + Deoxyadenosine <-> Adenine + deoxyribose-1-phosphate  (cytosol)
   Genes: DGEO_RS10190 and DGEO_RS10710

40. Adenine aminohydrolase, EC 3.5.4.2
   H2O + H+ + Adenine -> NH3 + HYXN  (cytosol)
   Genes: DGEO_RS04755

41. AMP:diphosphate phospho-D-ribosyltransferase, EC 2.4.2.7, 2.4.2.8
   PRPP + Adenine -> PPi + AMP + H+  (cytosol)
   Genes: DGEO_RS10470 and DGEO_RS06945

42. Adenosine:phosphate alpha-D-ribosyltransferase, EC 2.4.2.1
   Phosphate + Adenosine <-> Adenine + Ribose 1-phosphate  (cytosol)
   Genes: DGEO_RS10190 and DGEO_RS10710

43. 1-(5-Phosphoribosyl)-5-amino-4-carboxyimidazole:L-aspartate ligase (ADP-forming), EC 6.3.2.6
   ATP + L-Aspartate + 5'-Phosphoribosyl-4-carboxy-5-aminoimidazole -> ADP + Phosphate + H+ + SAICAR  (cytosol)
   Genes: DGEO_RS02920

44. ATP:IDP phosphotransferase, EC 2.7.4.6
   ATP + IDP <-> ADP + ITP  (cytosol)
   Genes: DGEO_RS11185

45. ADPribose ribophosphohydrolase, EC 3.6.1.-, 3.6.1.13, 3.6.1.21
   H2O + ADPribose -> AMP + 2 H+ + ribose-5-phosphate  (cytosol)
   Genes: DGEO_RS03745 and DGEO_RS11800 and DGEO_RS09305 and DGEO_RS02960

46. 2'-Deoxyadenosine 5'-diphosphate:oxidized-thioredoxin 2'-oxidoreductase, EC 1.17.4.1
   ADP + trdrd -> H2O + dADP + trdox  (cytosol)
   Genes: DGEO_RS11620 and DGEO_RS11625 and DGEO_RS11615

47. ATP:dAMP phosphotransferase, EC 2.7.4.11, 2.7.4.3
   ATP + H+ + dAMP <-> ADP + dADP  (cytosol)
   Genes: DGEO_RS11990

48. ATP:dADP phosphotransferase, EC 2.7.4.6
   ATP + dADP <-> ADP + dATP  (cytosol)
   Genes: DGEO_RS11185

49. ATP:GTP 3'-diphosphotransferase, EC 2.7.6.5
   ATP + GTP <-> AMP + 2 H+ + Guanosine 5'-triphosphate,3'-diphosphate  (cytosol)
   Genes: DGEO_RS09220

50. 2',3'-Cyclic AMP 3'-nucleotidohydrolase, EC 3.1.4.16
   H2O + 2',3'-Cyclic AMP -> H+ + 3'-AMP  (cytosol)
   Genes: DGEO_RS05820

51. 2',3'-Cyclic GMP 3'-nucleotidohydrolase, EC 3.1.4.16
   H2O + 2',3'-Cyclic GMP -> H+ + Gp  (cytosol)
   Genes: DGEO_RS05820

52. 2'-Deoxyguanosine 5'-diphosphate:oxidized-thioredoxin 2'-oxidoreductase, EC 1.17.4.1
   GDP + trdrd -> H2O + dGDP + trdox  (cytosol)
   Genes: DGEO_RS11625 and DGEO_RS11620 and DGEO_RS11615

53. ATP:(d)GMP phosphotransferase, EC 2.7.4.12, 2.7.4.8
   ATP + H+ + dGMP <-> ADP + dGDP  (cytosol)
   Genes: DGEO_RS14255

54. ATP:dGDP phosphotransferase, EC 2.7.4.6
   ATP + dGDP <-> ADP + dGTP  (cytosol)
   Genes: DGEO_RS11185

55. dGTP triphosphohydrolase, EC 3.1.5.1
   H2O + dGTP <-> Deoxyguanosine + Triphosphate  (cytosol)
   Genes: DGEO_RS10290

56. ATP:deoxyguanosine 5'-phosphotransferase, EC 2.7.1.113
   ATP + Deoxyguanosine <-> ADP + H+ + dGMP  (cytosol)
   Genes: DGEO_RS03105 and DGEO_RS03100

57. 2'-Deoxyguanosine 5'-monophosphate phosphohydrolase, EC 3.1.3.5
   H2O + dGMP -> Phosphate + Deoxyguanosine  (cytosol)
   Genes: DGEO_RS01260 and DGEO_RS00555

58. 3'-phosphoadenylyl-sulfate sulfohydrolase, EC 3.6.1.9, 3.6.2.2
   Adenosine 3-5-bisphosphate + Sulfate + 2 H+ -> H2O + 3-phosphoadenylylsulfate  (cytosol)

59. ATP:deoxyadenosine 5'-phosphotransferase, EC 2.7.1.76
   ATP + Deoxyadenosine <-> ADP + H+ + dAMP  (cytosol)
   Genes: DGEO_RS03105 and DGEO_RS03100

60. 2'-Deoxyadenosine 5'-monophosphate phosphohydrolase, EC 3.1.3.5
   H2O + dAMP -> Phosphate + Deoxyadenosine  (cytosol)
   Genes: DGEO_RS01260 and DGEO_RS00555

Genes: DGEO_RS10675, DGEO_RS10190, DGEO_RS10710, DGEO_RS06150, DGEO_RS01970, DGEO_RS01975, DGEO_RS09735, DGEO_RS09220, DGEO_RS11990, DGEO_RS04755, DGEO_RS01260, DGEO_RS00555, DGEO_RS02990, DGEO_RS02995, DGEO_RS05670, DGEO_RS03105, DGEO_RS03100, DGEO_RS10995, DGEO_RS10470, DGEO_RS06945, DGEO_RS02900, DGEO_RS11185, DGEO_RS03630, DGEO_RS10290, DGEO_RS14255, DGEO_RS02920, DGEO_RS05125, DGEO_RS05235, DGEO_RS03745, DGEO_RS11800, DGEO_RS09305, DGEO_RS02960, DGEO_RS09420, DGEO_RS11620, DGEO_RS11625, DGEO_RS11615, DGEO_RS10815, DGEO_RS05820, DGEO_RS05415, DGEO_RS02910, DGEO_RS02915, DGEO_RS02905, DGEO_RS01960, DGEO_RS10450